Folate biosynthesis in Carnobacterium maltaromaticum
Subsystem of Carnobacterium_maltaromaticum_A42_bc86__testmultiplegenomes.RAST.fbamodel (TheMEMOLab/SalmonMicrobialGenomeAtlas_SMGA), a genome-scale metabolic model of Carnobacterium maltaromaticum. It holds 5 reactions and 9 genes.
The model file names no subsystems; reactions are grouped by the subsystem or pathway that their identifiers have in BiGG, VMH, KEGG or MetaCyc, so a group may be only a fragment of its pathway.

1. 2 5 Diaminopyrimidine nucleoside triphosphate mutase (rxn03421_c0), EC 3.5.4.16
   2,5-Diaminopyrimidine nucleoside triphosphate <-> 2,5-Diamino-6-(5'-triphosphoryl-3',4'-trihydroxy-2'-oxopentyl)- amino-4-oxopyrimidine  (cytosol_0)
   Genes: Carnobacterium_maltaromaticum_A42_bc86__testmultiplegenomes.RAST.CDS.4404 or Carnobacterium_maltaromaticum_A42_bc86__testmultiplegenomes.RAST.CDS.4405

2. 2 Amino 4 hydroxy 6 erythro 1 2 3 trihydroxypropyl dihydropteridine triphosphate hydrolase (rxn03174_c0), EC 3.5.4.16
   2,5-Diamino-6-(5'-triphosphoryl-3',4'-trihydroxy-2'-oxopentyl)- amino-4-oxopyrimidine -> H2O + 7,8-Dihydroneopterin 3'-triphosphate  (cytosol_0)
   Genes: Carnobacterium_maltaromaticum_A42_bc86__testmultiplegenomes.RAST.CDS.2218 or Carnobacterium_maltaromaticum_A42_bc86__testmultiplegenomes.RAST.CDS.2217

3. 5 6 7 8 tetrahydrobiopterin NAD plus oxidoreductase (rxn01313_c0), EC 1.5.1.34, 1.6.99.7
   NADH + H+ + Dihydrobiopterin <-> NAD + Tetrahydrobiopterin  (cytosol_0)
   Genes: Carnobacterium_maltaromaticum_A42_bc86__testmultiplegenomes.RAST.CDS.3941

4. 5 6 7 8 tetrahydrobiopterin NADP plus oxidoreductase (rxn01314_c0), EC 1.5.1.34
   NADPH + H+ + Dihydrobiopterin <-> NADP + Tetrahydrobiopterin  (cytosol_0)
   Genes: Carnobacterium_maltaromaticum_A42_bc86__testmultiplegenomes.RAST.CDS.3941

5. 7,8-dihydropteroate:L-glutamate ligase (ADP-forming) (rxn01603_c0), EC 6.3.2.12, 6.3.2.17
   ATP + L-Glutamate + Dihydropteroate -> ADP + Phosphate + H+ + Dihydrofolate  (cytosol_0)
   Genes: (Carnobacterium_maltaromaticum_A42_bc86__testmultiplegenomes.RAST.CDS.1640 or Carnobacterium_maltaromaticum_A42_bc86__testmultiplegenomes.RAST.CDS.1638 or Carnobacterium_maltaromaticum_A42_bc86__testmultiplegenomes.RAST.CDS.1637 or Carnobacterium_maltaromaticum_A42_bc86__testmultiplegenomes.RAST.CDS.1639) and (Carnobacterium_maltaromaticum_A42_bc86__testmultiplegenomes.RAST.CDS.1640 or Carnobacterium_maltaromaticum_A42_bc86__testmultiplegenomes.RAST.CDS.1638 or Carnobacterium_maltaromaticum_A42_bc86__testmultiplegenomes.RAST.CDS.1637 or Carnobacterium_maltaromaticum_A42_bc86__testmultiplegenomes.RAST.CDS.1639)

Genes: Carnobacterium_maltaromaticum_A42_bc86__testmultiplegenomes.RAST.CDS.2218, Carnobacterium_maltaromaticum_A42_bc86__testmultiplegenomes.RAST.CDS.2217, Carnobacterium_maltaromaticum_A42_bc86__testmultiplegenomes.RAST.CDS.4404, Carnobacterium_maltaromaticum_A42_bc86__testmultiplegenomes.RAST.CDS.4405, Carnobacterium_maltaromaticum_A42_bc86__testmultiplegenomes.RAST.CDS.3941, Carnobacterium_maltaromaticum_A42_bc86__testmultiplegenomes.RAST.CDS.1640, Carnobacterium_maltaromaticum_A42_bc86__testmultiplegenomes.RAST.CDS.1638, Carnobacterium_maltaromaticum_A42_bc86__testmultiplegenomes.RAST.CDS.1637, Carnobacterium_maltaromaticum_A42_bc86__testmultiplegenomes.RAST.CDS.1639